urea cycle in an organism or community that the file does not name
Subsystem of output_orthofinder_from_sf301 (PaulineGHG/aucomana), a genome-scale metabolic model of an organism or community that the file does not name. It holds 4 reactions and 4 genes.

1. carbamoyl-phosphate synthase large subunit (RXN-13202)
   2 ATP + hydrogencarbonate + ammonium -> 2 ADP + phosphate + carbamoyl phosphate + 2 H+  (cytosol)
   Genes: ECIAI1_0034

2. ornithine carbamoyltransferase 1 (ORNCARBAMTRANSFER-RXN)
   L-ornithine + carbamoyl phosphate <-> H+ + L-citrulline + phosphate  (cytosol)
   Genes: ECIAI1_4485

3. argininosuccinate synthetase (ARGSUCCINSYN-RXN)
   L-aspartate + ATP + L-citrulline -> H+ + L-arginino-succinate + diphosphate + AMP  (cytosol)
   Genes: ECIAI1_3321

4. argininosuccinate lyase (ARGSUCCINLYA-RXN)
   L-arginino-succinate <-> fumarate + L-arginine  (cytosol)
   Genes: ECIAI1_4168

Genes: ECIAI1_4168, ECIAI1_3321, ECIAI1_4485, ECIAI1_0034